Arginine and proline metabolism in Clostridium botulinum (strain ATCC 19397 / Type A)
Subsystem of Path2Models BMID000000142037, a genome-scale metabolic model of Clostridium botulinum (strain ATCC 19397 / Type A). It holds 38 reactions and 58 genes.
The model assigns no subsystems; reactions are grouped by the KEGG pathway of their KEGG reaction, so a group may be only a fragment of its pathway. Arrows are two-way because the pipeline did not curate directions.

reaction | equation | compartment | EC | gene rule | PMID
MNXR32767_i: L-Glutamate:ammonia ligase (ADP-forming) | H(+) + L-glutamine zwitterion + ADP + phosphate <-> NH4(+) + ATP + L-glutamate | intracellular | 6.3.1.2 | CLB_3645 or CLB_2751 or MetaCyc_GH1E_3606_MONOMER | -
MNXR32818_i: L-glutamate:NAD+ oxidoreductase (deaminating) | H2O + NAD(+) + L-glutamate <-> H(+) + NADH(2-) + NH4(+) + 2-oxoglutarate | intracellular | 1.4.1.2, 1.4.1.3, 1.4.1.4 | CLB_1746 or CLB_1054 or CLB_1662 or CLB_1739 or CLB_2262 or CLB_3360 or MetaCyc_GH1E_1723_MONOMER | -
MNXR59766_i: L-erythro-4-hydroxyglutamate:2-oxoglutarate aminotransferase | 2-oxoglutarate + 4-hydroxy-L-glutamate(1-) <-> L-glutamate + D-4-hydroxy-2-oxoglutarate | intracellular | 2.6.1.1, 2.6.1.23 | CLB_1054 or CLB_1739 or CLB_2262 | -
MNXR56317_i: D-4-Hydroxy-2-oxoglutarate glyoxylate-lyase | pyruvate + glyoxylate <-> D-4-hydroxy-2-oxoglutarate | intracellular | 4.1.1.3, 4.1.2.14, 4.1.3.16 | CLB_0336 | -
MNXR59767_i: D-Aspartate:2-oxoglutarate aminotransferase | 4-hydroxy-L-glutamate(1-) + oxaloacetate <-> D-4-hydroxy-2-oxoglutarate + D-aspartate(1-) | intracellular | 2.6.1.21 | CLB_1054 or CLB_1739 or CLB_2262 | -
MNXR32746_i: L-Glutamine amidohydrolase | H2O + L-glutamine zwitterion <-> NH4(+) + L-glutamate | intracellular | 1.4.1.13, 1.4.7.1, 3.5.1.2, 3.5.1.38, 4.3.3.6, 6.3.5.4, 6.3.5.5 | CLB_2751 or CLB_3645 or MetaCyc_GH1E_2616_MONOMER or MetaCyc_GH1E_2712_MONOMER or MetaCyc_GH1E_1639_MONOMER or MetaCyc_GH1E_2720_MONOMER or MetaCyc_GH1E_3325_MONOMER | -
MNXR33333_i: L-Glutamate:NADP+ oxidoreductase (deaminating) | H2O + NADP(+) + L-glutamate <-> H(+) + NH4(+) + 2-oxoglutarate + NADPH | intracellular | 1.4.1.13, 1.4.1.2, 1.4.1.3, 1.4.1.4 | CLB_1054 or CLB_1662 or CLB_1739 or CLB_1746 or CLB_2262 or CLB_3360 or MetaCyc_GH1E_1639_MONOMER or MetaCyc_GH1E_3325_MONOMER | -
MNXR32762_i: L-Ornithine:2-oxo-acid aminotransferase | L-ornithinium(1+) + 2-oxoglutarate <-> L-glutamic 5-semialdehyde zwitterion + L-glutamate | intracellular | 2.6.1.13 | - | -
MNXR2453_i: R03314 | H(+) + H2O + (S)-1-pyrroline-5-carboxylate <-> L-glutamic 5-semialdehyde zwitterion | intracellular | - | - | -
MNXR1064_i: ATP:carbamate phosphotransferase | 2 H(+) + carbamoyl phosphate(2-) + ADP <-> CO(2) + NH4(+) + ATP | intracellular | 2.7.2.2 | CLB_2535 or MetaCyc_GH1E_2504_MONOMER | -
MNXR484_i: S-adenosyl-L-methionine carboxy-lyase [(5-deoxy-5-adenosyl)(3-aminopropyl)methylsulfonium-forming] | H(+) + S-adenosyl-L-methionine <-> CO(2) + S-adenosylmethioninaminium | intracellular | 4.1.1.50 | CLB_3421 or MetaCyc_GH1E_3386_MONOMER | -
MNXR4892_i: S-adenosylmethioninamine:putrescine 3-aminopropyltransferase | H(+) + spermidine(3+) + 5'-S-methyl-5'-thioadenosine <-> putrescine + S-adenosylmethioninaminium | intracellular | 2.5.1.16 | - | -
MNXR4515_i: acetyl-CoA:putrescine N-acetyltransferase | H(+) + N-acetylputrescinium + CoA <-> putrescine + acetyl-CoA(4-) | intracellular | 2.3.1.57 | CLB_1205 or MetaCyc_GH1E_1186_MONOMER | -
MNXR6538_i: N-Acetylputrescine acetylhydrolase | putrescine + acetate <-> N-acetylputrescinium + H2O | intracellular | 3.5.1.62 | CLB_1205 | -
MNXR55048_i: N-Acetylputrescine:oxygen oxidoreductase(deaminating)(flavin-containing) | H(+) + NH4(+) + 4-acetamidobutanal + hydrogen peroxide <-> H(+) + N-acetylputrescinium + H2O + dioxygen | intracellular | 1.4.3.4 | CLB_1227 | -
MNXR7577_i: L-Arginine,NADPH:oxygen oxidoreductase (nitric-oxide-forming) | 4 H2O + 2 L-citrulline zwitterion + 2 nitric oxide + 3 NADP(+) <-> H(+) + 4 dioxygen + 3 NADPH + 2 L-argininium(1+) | intracellular | 1.14.13.165, 1.14.13.39 | CLB_0101 or CLB_1607 | -
MNXR782_i: 2-(Nomega-L-arginino)succinate arginine-lyase (fumarate-forming) | L-argininium(1+) + fumarate(2-) <-> (N(omega)-L-arginino)succinate(1-) | intracellular | 4.3.2.1 | CLB_2611 or MetaCyc_GH1E_2580_MONOMER | -
MNXR783_i: L-Citrulline:L-aspartate ligase (AMP-forming) | H(+) + diphosphate(3-) + AMP + (N(omega)-L-arginino)succinate(1-) <-> L-citrulline zwitterion + ATP + L-aspartate(1-) | intracellular | 6.3.4.5 | CLB_2612 or MetaCyc_GH1E_2581_MONOMER | -
MNXR3940_i: Carbamoyl-phosphate:L-ornithine carbamoyltransferase | H(+) + L-citrulline zwitterion + phosphate <-> L-ornithinium(1+) + carbamoyl phosphate(2-) | intracellular | 2.1.3.3 | CLB_2534 or MetaCyc_GH1E_2816_MONOMER or MetaCyc_GH1E_2503_MONOMER | -
MNXR3985_i: L-ornithine ammonia-lyase (cyclizing; L-proline-forming) | L-ornithinium(1+) <-> L-proline + NH4(+) | intracellular | 4.3.1.12 | CLB_2516 or MetaCyc_GH1E_2485_MONOMER | -
MNXR6639_i: Agmatine iminohydrolase | H2O + agmatinium(2+) <-> N-carbamoylputrescinium(1+) + NH4(+) | intracellular | 3.5.3.12 | CLB_0932 | -
MNXR777_i: L-Arginine iminohydrolase | H2O + L-argininium(1+) <-> NH4(+) + L-citrulline zwitterion | intracellular | 3.5.3.15, 3.5.3.6 | CLB_0101 or CLB_1607 or MetaCyc_GH1E_91_MONOMER or MetaCyc_GH1E_1585_MONOMER | -
MNXR5481_i: Creatinine iminohydrolase | H(+) + creatinine + H2O <-> NH4(+) + N-methylhydantoin | intracellular | 3.5.4.1, 3.5.4.21 | CLB_2010 | -
MNXR6370_i: Carbon-dioxide:ammonia ligase (ADP-forming,carbamate-phosphorylating) | 3 H(+) + carbamoyl phosphate(2-) + 2 ADP + phosphate <-> CO(2) + NH4(+) + H2O + 2 ATP | intracellular | 6.3.4.16 | CLB_2535 | -
MNXR55041_i: 4-Guanidinobutanamide amidohydrolase | H2O + 4-guanidiniumylbutanamide(1+) <-> 4-guanidinobutanoic acid zwitterion + NH4(+) | intracellular | 3.5.1.4 | MetaCyc_GH1E_405_MONOMER or MetaCyc_GH1E_1332_MONOMER or MetaCyc_GH1E_2145_MONOMER | -
MNXR4062_i: L-Proline:NAD+ 5-oxidoreductase | H(+) + H(+) + NADH(2-) + (S)-1-pyrroline-5-carboxylate <-> L-proline + NAD(+) | intracellular | 1.5.1.2, 1.5.99.8 | CLB_3218 | -
MNXR3011_i: trans-4-Hydroxy-L-proline:NAD+ 5-oxidoreductase | H(+) + H(+) + NADH(2-) + 1-pyrroline-3-hydroxy-5-carboxylate <-> NAD(+) + trans-4-hydroxy-L-proline zwitterion | intracellular | 1.5.1.12, 1.5.1.2 | CLB_3218 | -
MNXR3012_i: trans-4-Hydroxy-L-proline:NADP+ 5-oxidoreductase | H(+) + H(+) + NADPH + 1-pyrroline-3-hydroxy-5-carboxylate <-> NADP(+) + trans-4-hydroxy-L-proline zwitterion | intracellular | 1.5.1.12, 1.5.1.2 | CLB_3218 | -
MNXR59472_i: trans-4-Hydroxy-L-proline:(acceptor) oxidoreductase | H(+) + FADH2 + 1-pyrroline-3-hydroxy-5-carboxylate <-> trans-4-hydroxy-L-proline zwitterion + FAD | intracellular | 1.5.-.-, 1.5.1.12, 1.5.99.8 | CLB_3218 | -
MNXR55820_i: L-Proline:NADP+ 5-oxidoreductase | 2 H(+) + (S)-1-pyrroline-5-carboxylate + NADPH <-> L-proline + NADP(+) | intracellular | 1.5.1.2 | CLB_3218 or MetaCyc_GH1E_3184_MONOMER | -
MNXR14923_i: 4-Aminobutyraldehyde:NAD+ oxidoreductase | H2O + 4-ammoniobutanal + NADP(+) <-> 2 H(+) + 4-aminobutanoate + NADPH | intracellular | 1.2.1.3 | CLB_1139 | -
MNXR337_i: 4-aminobutanal:NAD+ 1-oxidoreductase | H2O + 4-ammoniobutanal + NAD(+) <-> 2 H(+) + NADH(2-) + 4-aminobutanoate | intracellular | 1.2.1.-, 1.2.1.19, 1.2.1.3 | CLB_1139 | -
MNXR3689_i: N4-Acetylaminobutanal:NAD+ oxidoreductase | 2 H(+) + NADH(2-) + 4-acetamidobutanoate <-> 4-acetamidobutanal + H2O + NAD(+) | intracellular | 1.2.1.3 | CLB_1139 or MetaCyc_GH1E_1121_MONOMER or MetaCyc_GH1E_2033_MONOMER | -
MNXR4831_i: N-succinyl-L-glutamate 5-semialdehyde:NAD+ oxidoreductase | 2 H(+) + NADH(2-) + N-(3-carboxylatopropanoyl)-L-glutamate(3-) <-> N-succinyl-L-glutamic 5-semialdehyde(2-) + H2O + NAD(+) | intracellular | 1.2.1.71 | MetaCyc_GH1E_1121_MONOMER or MetaCyc_GH1E_2033_MONOMER | -
MNXR59113_i: R00135 | H2O + a peptide <-> L-proline + a peptide | intracellular | 3.4.11.5 | CLB_1972 or CLB_2036 | -
MNXR5681_i: proline racemase | D-proline zwitterion <-> L-proline | intracellular | 5.1.1.4 | CLB_2343 or MetaCyc_GH1E_2316_MONOMER | -
MNXR56693_i: L-proline:(acceptor) oxidoreductase | H(+) + AH2 + (S)-1-pyrroline-5-carboxylate <-> L-proline + an oxidized electron acceptor | intracellular | 1.5.99.8 | CLB_3218 | -
MNXR7652_i: 5-Aminopentanoate:lipoate oxidoreductase (cyclizing) | lipoate + 5-aminopentanoate <-> dihydrolipoate + D-proline zwitterion | intracellular | 1.21.4.1, 1.4.1.12 | CLB_2328 or CLB_2330 or CLB_2344 or CLB_2345 or CLB_2347 or CLB_2349 or MetaCyc_GH1E_2319_MONOMER or MetaCyc_GH1E_2321_MONOMER | -